A KEGG organism pathway
Organism: Tribolium castaneum (red flour beetle) (Eukaryotes > Animals > Insects > Coleoptera)
Genes are placed on KEGG's reference pathway by orthology. The organism may not use every step.

Reactions
- Sulfate => Adenylyl sulfate. ATP + Sulfate <=> Diphosphate + Adenylyl sulfate (R00529, EC 2.7.7.4). Catalysed by 3'-phosphoadenosine 5'-phosphosulfate synthase: Papss (659138).
- Adenylyl sulfate => 3'-Phosphoadenylyl sulfate. ATP + Adenylyl sulfate <=> ADP + 3'-Phosphoadenylyl sulfate (R00509, EC 2.7.1.25). Catalysed by 3'-phosphoadenosine 5'-phosphosulfate synthase: Papss.

This pathway is Sulfur cycle - Tribolium castaneum (red flour beetle).
KEGG pathway tca01320
Class: Pathway map
